One subsystem of 1946326.0 (lanl/friendlyNets), a genome-scale metabolic model of Chthonomonas sp. UBA2017: 13 reactions and 15 genes.
The model file names no subsystems; reactions are grouped by the subsystem or pathway that their identifiers have in BiGG, VMH, KEGG or MetaCyc, so a group may be only a fragment of its pathway.

1. Carbon-dioxide:ammonia ligase (ADP-forming,carbamate-phosphorylating), EC 6.3.4.16, 6.3.4.16-
   H2O + 2 ATP + CO2 + NH3 -> Carbamoylphosphate + 2 ADP + Phosphate + 3 H+  (cytosol)
   Genes: MBL8047217.1

2. (S)-1-pyrroline-5-carboxylate:NADP+ oxidoreductase, EC 1.5.1.12
   2 H2O + NADP + 1-Pyrroline-5-carboxylate <-> NADPH + L-Glutamate + H+  (cytosol)
   Genes: MBL8047675.1

3. L-Alanine:2-oxoglutarate aminotransferase, EC 2.6.1.2
   2-Oxoglutarate + L-Alanine <-> Pyruvate + L-Glutamate  (cytosol)
   Genes: MBL8048718.1

4. L-glutamine:D-fructose-6-phosphate isomerase (deaminating), EC 2.6.1.16
   L-Glutamine + D-fructose-6-phosphate <-> D-Glucosamine phosphate + L-Glutamate  (cytosol)
   Genes: MBL8047707.1

5. L-Glutamate:NAD+ oxidoreductase (deaminating), EC 1.4.1.2, 1.4.1.3, 1.4.1.4
   H2O + NAD + L-Glutamate <-> NADH + NH3 + 2-Oxoglutarate + H+  (cytosol)
   Genes: MBL8047276.1

6. L-Glutamate:NADP+ oxidoreductase (deaminating), EC 1.4.1.3, 1.4.1.4
   H2O + NADP + L-Glutamate <-> NADPH + NH3 + 2-Oxoglutarate + H+  (cytosol)
   Genes: MBL8047276.1

7. L-Aspartate:2-oxoglutarate aminotransferase, EC 2.6.1.1
   2-Oxoglutarate + L-Aspartate <-> L-Glutamate + Oxaloacetate  (cytosol)
   Genes: MBL8047060.1 or MBL8048892.1

8. L-Glutamate:ammonia ligase (ADP-forming), EC 6.3.1.2
   ATP + NH3 + L-Glutamate -> ADP + Phosphate + L-Glutamine + H+  (cytosol)
   Genes: MBL8047225.1

9. L-Glutamine amidohydrolase, EC 3.5.1.2, 3.5.1.38, 6.3.5.4
   H2O + L-Glutamine -> NH3 + L-Glutamate  (cytosol)
   Genes: MBL8048810.1 or MBL8049424.1 or MBL8047888.1 or MBL8047226.1

10. L-Aspartic acid:oxygen oxidoreductase (deaminating), EC 1.4.3.16, 1.4.3.2
   O2 + H2O + L-Aspartate -> NH3 + H2O2 + Oxaloacetate  (cytosol)
   Genes: MBL8048904.1

11. 2-(Nomega-L-arginino)succinate arginine-lyase (fumarate-forming), EC 4.3.2.1
   L-Argininosuccinate <-> L-Arginine + Fumarate  (cytosol)
   Genes: MBL8047477.1

12. L-Aspartate ammonia-lyase, EC 3.5.1.38, 4.3.1.1
   NH3 + Fumarate -> L-Aspartate  (cytosol)

13. L-Citrulline:L-aspartate ligase (AMP-forming), EC 6.3.4.5
   Citrulline + ATP + L-Aspartate -> PPi + AMP + 2 H+ + L-Argininosuccinate  (cytosol)
   Genes: MBL8047483.1

Subsystem: Alanine, aspartate and glutamate metabolism